Pathway: DNA replication - Yersinia pseudotuberculosis PB1/+ (serotype 1B)
KEGG pathway ypb03030
Organism: Yersinia pseudotuberculosis PB1/+ (serotype 1B) (Prokaryotes > Bacteria > Enterobacteria > Yersinia)
Derived from the reference map by orthology, which does not show that the pathway is active here.
Class: Genetic Information Processing > Replication and repair

A complex network of interacting proteins and enzymes is required for DNA replication. Generally, DNA replication follows a multistep enzymatic pathway. At the DNA replication fork, a DNA helicase (DnaB or MCM complex) precedes the DNA synthetic machinery and unwinds the duplex parental DNA in cooperation with the SSB or RPA. On the leading strand, replication occurs continuously in a 5 to 3 direction, whereas on the lagging strand, DNA replication occurs discontinuously by synthesis and joining of short Okazaki fragments. In prokaryotes, the leading strand replication apparatus consists of a DNA polymerase (pol III core), a sliding clamp (beta), and a clamp loader (gamma delta complex). The DNA primase (DnaG) is needed to form RNA primers. Normally, during replication of the lagging-strand DNA template, an RNA primer is removed either by an RNase H or by the 5 to 3 exonuclease activity of DNA pol I, and the DNA ligase joins the Okazaki fragments. In eukaryotes, three DNA polymerases (alpha, delta, and epsilon) have been identified. DNA primase forms a permanent complex with DNA polymerase alpha. PCNA and RFC function as a clamp and a clamp loader. FEN 1 and RNase H1 remove the RNA from the Okazaki fragments and DNA ligase I joins the DNA.

## Genes
  YPTS_1783: DNA polymerase II beta subunit [K02345; EC 2.7.7.7]
  YPTS_3082: DNA polymerase III, epsilon subunit [K02342; EC 2.7.7.7]
  YPTS_3108: DNA polymerase III, alpha subunit [K02337; EC 2.7.7.7]
  YPTS_1035: DNA polymerase III, subunits gamma and tau [K02343; EC 2.7.7.7]
  YPTS_2553: DNA polymerase III, delta prime subunit [K02341; EC 2.7.7.7]
  YPTS_1158: DNA polymerase III, delta subunit [K02340; EC 2.7.7.7]
  YPTS_0595: DNA polymerase III psi subunit [K02344; EC 2.7.7.7]
  YPTS_0561: DNA polymerase III chi subunit HolC [K02339; EC 2.7.7.7]
  YPTS_0002: DNA polymerase III, beta subunit [K02338; EC 2.7.7.7]
  YPTS_0398: replicative DNA helicase [K02314; EC 5.6.2.3]
  YPTS_3561: DNA primase [K02316; EC 2.7.7.101]
  YPTS_0403: single-strand binding protein [K03111]
  YPTS_3083: ribonuclease H [K03469; EC 3.1.26.4]
  YPTS_3109: ribonuclease HII/HIII [K03470; EC 3.1.26.4]
  YPTS_0019: DNA polymerase I [K02335; EC 2.7.7.7]
  YPTS_0039: NAD-dependent DNA ligase adenylation [K01972; EC 6.5.1.2]
  YPTS_2811: DNA ligase, NAD-dependent [K01972; EC 6.5.1.2]
